One subsystem of Lactobacillus_SEED_model (SizheQiu/MetaStLbCom), a genome-scale metabolic model of an organism or community that the file does not name: 12 reactions and 10 genes.
The model file names no subsystems; reactions are grouped by the subsystem or pathway that their identifiers have in BiGG, VMH, KEGG or MetaCyc, so a group may be only a fragment of its pathway.

1. CDP-3,6-dideoxy-D-glucose 2-epimerase, EC 5.1.3.10
   CDPparatose <-> CDPtyvelose  (cytosol_0)
   Genes: s1_NODE_1_length_413400_cov_11.140718_234

2. N-Acetyl-D-glucosamine-6-phosphate amidohydrolase, EC 3.5.1.25
   H2O + N-Acetyl-D-glucosamine 6-phosphate <-> Acetate + D-Glucosamine phosphate  (cytosol_0)
   Genes: s1_NODE_2_length_151384_cov_13.408719_43

3. D glucosamine 6 phosphate aminohydrolase ketol isomerizing, EC 3.5.99.6
   H2O + D-Glucosamine phosphate -> NH3 + D-fructose-6-phosphate  (cytosol_0)
   Genes: s1_NODE_3_length_139800_cov_14.730774_23

4. D-Glucosamine 1-phosphate 1,6-phosphomutase, EC 5.4.2.10
   D-Glucosamine1-phosphate <-> D-Glucosamine phosphate  (cytosol_0)
   Genes: s1_NODE_1_length_413400_cov_11.140718_144

5. UDP-N-acetylmuramate:NADP+ oxidoreductase, EC 1.1.1.158, 1.3.1.98
   NADP + UDP-MurNAc <-> NADPH + H+ + UDP-N-acetylglucosamine enolpyruvate  (cytosol_0)
   Genes: s1_NODE_1_length_413400_cov_11.140718_151

6. Phosphoenolpyruvate UDP N acetyl D glucosamine 1 carboxyvinyl transferase, EC 2.5.1.7
   UDP-N-acetylglucosamine + Phosphoenolpyruvate <-> Phosphate + UDP-N-acetylglucosamine enolpyruvate  (cytosol_0)
   Genes: s1_NODE_1_length_413400_cov_11.140718_408

7. Acetyl-CoA:D-glucosamine-1-phosphate N-acetyltransferase, EC 2.3.1.157
   Acetyl-CoA + D-Glucosamine1-phosphate -> CoA + H+ + N-Acetyl-D-glucosamine1-phosphate  (cytosol_0)
   Genes: s1_NODE_1_length_413400_cov_11.140718_415 and s1_NODE_1_length_413400_cov_11.140718_415

8. UTP:N-acetyl-alpha-D-glucosamine-1-phosphate uridylyltransferase, EC 2.7.7.23
   UTP + N-Acetyl-D-glucosamine1-phosphate <-> PPi + UDP-N-acetylglucosamine  (cytosol_0)
   Genes: s1_NODE_1_length_413400_cov_11.140718_415 and s1_NODE_1_length_413400_cov_11.140718_415

9. UDP-N-acetyl-D-glucosamine 2-epimerase, EC 3.2.1.183, 5.1.3.14
   H2O + UDP-N-acetylglucosamine -> UDP + N-Acetyl-D-mannosamine  (cytosol_0)
   Genes: s1_NODE_1_length_413400_cov_11.140718_234

10. UDP-N-acetyl-D-glucosamine 4-epimerase, EC 5.1.3.2, 5.1.3.7
   UDP-N-acetylglucosamine <-> UDP-N-acetyl-D-galactosamine  (cytosol_0)
   Genes: s1_NODE_25_length_11870_cov_12.722886_3

11. UDP-N-acetyl-D-glucosamine 2-epimerase, EC 5.1.3.14
   UDP-N-acetylglucosamine <-> UDP-N-acetyl-D-mannosamine  (cytosol_0)
   Genes: s1_NODE_1_length_413400_cov_11.140718_234

12. ATP:D-galacturonate 1-phosphotransferase, EC 2.7.1.44
   ATP + D-Galacturonate <-> ADP + H+ + D-Galacturonate 1-phosphate  (cytosol_0)
   Genes: s1_NODE_1_length_413400_cov_11.140718_269 or s1_NODE_1_length_413400_cov_11.140718_268

Genes: s1_NODE_1_length_413400_cov_11.140718_234, s1_NODE_25_length_11870_cov_12.722886_3, s1_NODE_2_length_151384_cov_13.408719_43, s1_NODE_3_length_139800_cov_14.730774_23, s1_NODE_1_length_413400_cov_11.140718_151, s1_NODE_1_length_413400_cov_11.140718_408, s1_NODE_1_length_413400_cov_11.140718_415, s1_NODE_1_length_413400_cov_11.140718_269, s1_NODE_1_length_413400_cov_11.140718_268, s1_NODE_1_length_413400_cov_11.140718_144

Subsystem: Amino sugar and nucleotide sugar metabolism